irreversible_cochliobolus_maize_leaf_community (niazchebuet/mazie_CH): Glycine and Serine Metabolism
Organism: an organism or community that the file does not name
3 reactions and 3 genes.
The model file names no subsystems; reactions are grouped by the subsystem or pathway that their identifiers have in BiGG, VMH, KEGG or MetaCyc, so a group may be only a fragment of its pathway.

1. L-Serine ammonia-lyase, EC 4.3.1.17
   L-Serine => Ammonia + Pyruvate  (cytosol)
   Genes: 379563
   Rhea 19169, 19170; KEGG R00220, R00223; MetaNetX MNXR104339

2. Threonine dehydratase, EC 4.3.1.19
   L-Threonine => 2-Oxobutanoate + Ammonia  (cytosol)
   Genes: 183792 or 379563
   Rhea 19169, 19170; KEGG R00220, R00223; MetaNetX MNXR104339, MNXR104714

3. Threonine dehydratase, EC 4.3.1.19
   L-Threonine (mitochondrial) => 2-Oxobutanoate (mitochondrial) + Ammonia (mitochondrial)  (mitochondrion)
   Genes: 204894
   Rhea 19169, 19170; KEGG R00220, R00223; MetaNetX MNXR104339, MNXR104714